SRR9275002.asm1 (Gibbons-Lab/2021_microbiome_course_data): Oxidative Phosphorylation
Organism: an organism or community that the file does not name
13 reactions and 18 genes.
The model file names no subsystems; reactions are grouped by the subsystem or pathway that their identifiers have in BiGG, VMH, KEGG or MetaCyc, so a group may be only a fragment of its pathway.

1. ATP synthase (four protons for one ATP) (periplasm) (ATPS4rpp), EC 3.6.3.14
   ADP [cytosol] + 4 H+ [periplasm] + Phosphate [cytosol] <-> ATP [cytosol] + H2O [cytosol] + 3 H+ [cytosol]
   Genes: (k141_46_13 and k141_46_7 and k141_46_9) or (k141_46_7 and k141_46_8 and k141_46_9) or (k141_46_13 and k141_46_7 and k141_46_8 and k141_46_9)
   MetaNetX MNXR96136

2. Calcium transport via ABC system (CA2abc), EC 3.6.3.8
   ATP [cytosol] + Calcium [extracellular space] + H2O [cytosol] -> ADP [cytosol] + Calcium [cytosol] + H+ [cytosol] + Phosphate [cytosol]
   Genes: k141_29_77 or k141_8_1
   Rhea 18105, 18106; MetaNetX MNXR96434

3. Cytochrome oxidase bd (menaquinol-8: 2 protons) (periplasm) (CYTBD2pp)
   2 H+ [cytosol] + Menaquinol 8 [cytosol] + 0.5 O2 [cytosol] -> H2O [cytosol] + 2 H+ [periplasm] + Menaquinone 8 [cytosol]
   Genes: k141_51_13 and k141_73_36
   MetaNetX MNXR97032

4. NADH dehydrogenase (ubiquinone-8 ) (NADH5)
   H+ + NADH + Ubiquinone-8 -> NAD+ + Ubiquinol-8  (cytosol)
   Genes: k141_44_50
   Rhea 29107, 29108; MetaNetX MNXR101872

5. NADPH Quinone Reductase (Ubiquinone-8) (NADPHQR2)
   H+ + NADPH + Ubiquinone-8 -> NADP+ + Ubiquinol-8  (cytosol)
   Genes: k141_44_50
   Rhea 29111, 29112; MetaNetX MNXR101891

6. NAD transhydrogenase (NADTRHD), EC 1.6.1.1, 1.6.1.2, 1.6.1.3
   NAD+ + NADPH -> NADH + NADP+  (cytosol)
   Genes: k141_57_80 or (k141_57_80 and k141_57_82) or (k141_57_80 and k141_57_81 and k141_57_82)
   Rhea 11692, 11693; KEGG R00112; MetaNetX MNXR101898

7. Polyphosphate kinase (PPK)
   ATP + Phosphate -> ADP + Diphosphate  (cytosol)
   Genes: k141_16_31 or k141_41_105

8. Polyphosphate kinase (PPK2)
   ATP + Diphosphate -> ADP + Inorganic triphosphate  (cytosol)
   Genes: k141_16_31 or k141_41_105

9. Succinate dehyrdogenase (SUCD4)
   FADH2 + Ubiquinone-8 -> FAD + Ubiquinol-8  (cytosol)
   Genes: k141_24_4
   MetaNetX MNXR104630

10. Succinate dehydrogenase (irreversible) (SUCDi)
   Ubiquinone-8 + Succinate -> Fumarate + Ubiquinol-8  (cytosol)
   Genes: k141_24_4
   Rhea 29187, 29188; MetaNetX MNXR99641

11. Tetrathionate Dehydrogenase ubiquinone 8  periplasm (TETDHpp3)
   Ubiquinol-8 [cytosol] + Tetrathionate [periplasm] -> 2 H+ [periplasm] + Ubiquinone-8 [cytosol] + 2 Thiosulfate [periplasm]
   MetaNetX MNXR104781

12. NAD(P) transhydrogenase (periplasm) (THD2pp), EC 1.6.1.1
   2 H+ [periplasm] + NADH [cytosol] + NADP+ [cytosol] -> 2 H+ [cytosol] + NAD+ [cytosol] + NADPH [cytosol]
   Genes: k141_57_80 and k141_57_82
   MetaNetX MNXR104805

13. Thioredoxin reductase (NADPH) (TRDR), EC 1.6.4.5, 1.8.1.9
   H+ + NADPH + Oxidized thioredoxin -> NADP+ + Reduced thioredoxin  (cytosol)
   Genes: k141_50_24 or k141_50_57 or k141_80_21 or (k141_50_24 and k141_80_21)
   KEGG R02016; MetaNetX MNXR104766